. (ModelSEED/MicrobiomeNotebooks): Cysteine and methionine metabolism
Organism: Acidaminococcus intestini
18 reactions and 17 genes.
The model file names no subsystems; reactions are grouped by the subsystem or pathway that their identifiers have in BiGG, VMH, KEGG or MetaCyc, so a group may be only a fragment of its pathway.

1. Methylthioadenosine methylthioribohydrolase (rxn01021_c0), EC 3.2.2.16, 3.2.2.9
   H2O + 5-Methylthioadenosine <=> Adenine + 5-Methylthio-D-ribose  (cytosol)
   Genes: FCJLID_03275 and FCJLID_03275

2. S-methyl-5'-thioadenosine:phosphate S-methyl-5-thio-alpha-D-ribosyl-transferase (rxn01022_c0), EC 2.4.2.28
   Phosphate + 5-Methylthioadenosine <=> Adenine + methylthioribose-1-phosphate  (cytosol)
   Genes: FCJLID_05790

3. S-Adenosyl-L-homocysteine homocysteinylribohydrolase (rxn00143_c0), EC 3.2.2.9
   H2O + S-Adenosyl-homocysteine <=> Adenine + S-Ribosylhomocysteine  (cytosol)
   Genes: FCJLID_03275

4. S-(5-deoxy-D-ribos-5-yl)-L-homocysteine homocysteine-lyase[(4S)-4,5-dihydroxypentan-2,3-dione-forming] (rxn14169_c0), EC 4.4.1.21
   S-Ribosylhomocysteine => Homocysteine + N-(3-Oxododecanoyl)homoserine lactone  (cytosol)
   Genes: FCJLID_09005

5. S-Adenosyl-L-methionine:L-homocysteine S-methyltransferase (rxn00452_c0), EC 2.1.1.10
   S-Adenosyl-L-methionine + Homocysteine => S-Adenosyl-homocysteine + L-Methionine + H+  (cytosol)
   Genes: FCJLID_05030

6. 5-Methyltetrahydropteroyltri-L-glutamate:L-homocysteine S-methyltransferase (rxn03052_c0), EC 2.1.1.14
   Homocysteine + 5-Methyltetrahydropteroyltri-L-glutamate <=> L-Methionine + Tetrahydropteroyltri-L-glutamate  (cytosol)
   Genes: FCJLID_09895

7. ATP:L-methionine S-adenosyltransferase (rxn00126_c0), EC 2.5.1.6
   H2O + ATP + L-Methionine => Phosphate + PPi + S-Adenosyl-L-methionine + H+  (cytosol)
   Genes: FCJLID_01195

8. 5-Methyltetrahydrofolate:L-homocysteine S-methyltransferase (rxn00693_c0), EC 2.1.1.13
   Homocysteine + 5-Methyltetrahydrofolate <=> L-Methionine + Tetrahydrofolate  (cytosol)
   Genes: FCJLID_09920 or FCJLID_09925

9. O-acetyl-L-homoserine acetate-lyase (L-homocysteine forming) (rxn06078_c0)
   H2S2O3 + O-Acetyl-L-homoserine + trdrd => Acetate + H+ + Sulfite + Homocysteine + trdox  (cytosol)
   Genes: FCJLID_10640

10. O-Acetyl-L-homoserine succinate-lyase (adding cysteine) (rxn02302_c0), EC 2.5.1.48
   L-Cysteine + O-Acetyl-L-homoserine <=> Acetate + H+ + Cystathionine  (cytosol)
   Genes: FCJLID_05820 or FCJLID_09485

11. L-Cysteine:2-oxoglutarate aminotransferase (rxn00647_c0), EC 2.6.1.1, 2.6.1.3
   2-Oxoglutarate + L-Cysteine <=> L-Glutamate + Mercaptopyruvate  (cytosol)
   Genes: FCJLID_00135 or FCJLID_01975 or FCJLID_01985 or FCJLID_05160 or FCJLID_05555

12. L-Cysteate:2-oxoglutarate aminotransferase (rxn01757_c0), EC 2.6.1.1
   2-Oxoglutarate + L-Cysteate <=> L-Glutamate + 3-Sulfopyruvate  (cytosol)
   Genes: FCJLID_00135 or FCJLID_01975 or FCJLID_01985 or FCJLID_05160 or FCJLID_05555

13. O-acetyl-L-homoserine:hydrogen sulfide S-(3-amino-3-carboxypropyl)transferase (rxn00952_c0), EC 2.5.1.49, 4.2.99.10
   H2S + O-Acetyl-L-homoserine => Acetate + Homocysteine  (cytosol)
   Genes: FCJLID_10640

14. Succinyl-CoA:L-homoserine O-succinyltransferase (rxn01304_c0), EC 2.3.1.46
   Succinyl-CoA + L-Homoserine => CoA + O-Succinyl-L-homoserine  (cytosol)
   Genes: FCJLID_08315

15. O4-succinyl-L-homoserine:hydrogen sulfide S-(3-amino-3-carboxypropyl)transferase (rxn05957_c0), EC 2.5.1.-, 2.5.1.48
   H2S + O-Succinyl-L-homoserine => Succinate + Homocysteine  (cytosol)
   Genes: FCJLID_05820 or FCJLID_09485 or FCJLID_10640

16. O-Succinyl-L-homoserine succinate-lyase (deaminating; 2-oxobutanoate-forming) (rxn00740_c0), EC 2.5.1.48, 4.3.1.-
   H2O + O-Succinyl-L-homoserine => NH3 + Succinate + H+ + 2-Oxobutyrate  (cytosol)
   Genes: FCJLID_05820 or FCJLID_09485

17. O-Succinyl-L-homoserine succinate-lyase (adding cysteine) (rxn15395_c0), EC 2.5.1.48, 4.2.99.9
   L-Cysteine + O-Succinyl-L-homoserine => Succinate + H+ + (2R)-2-azaniumyl-4-{[(2R)-2-azaniumyl-2-carboxylatoethyl]sulfanyl}butanoate  (cytosol)
   Genes: FCJLID_05820 or FCJLID_09485 or FCJLID_10640

18. RXN-721 (rxn28338_c0)
   L-Cysteine + O-Acetyl-L-homoserine => Acetate + H+ + (2R)-2-azaniumyl-4-{[(2R)-2-azaniumyl-2-carboxylatoethyl]sulfanyl}butanoate  (cytosol)
   Genes: FCJLID_05820 or FCJLID_09485

Genes: FCJLID_03275, FCJLID_05030, FCJLID_05790, FCJLID_05820, FCJLID_09485, FCJLID_10640, FCJLID_09895, FCJLID_01195, FCJLID_00135, FCJLID_01975, FCJLID_01985, FCJLID_05160, FCJLID_05555, FCJLID_09920, FCJLID_09925, FCJLID_08315, FCJLID_09005